Path2Models BMID000000141094: Pyrimidine metabolism
Organism: Burkholderia cepacia (strain J2315 / LMG 16656)
69 reactions and 85 genes.
The model assigns no subsystems; reactions are grouped by the KEGG pathway of their KEGG reaction, so a group may be only a fragment of its pathway. Arrows are two-way because the pipeline did not curate directions.

reaction | equation | compartment | EC | gene rule | PMID
ATP:UMP phosphotransferase | UDP + ADP <-> ATP + UMP(2-) | intracellular | 2.7.4.14, 2.7.4.22, 2.7.4.25, 2.7.4.4 | BCAL2089 or BCAL2951 or MetaCyc_GJI4_2127_MONOMER or MetaCyc_GJI4_3011_MONOMER | -
UMP:diphosphate phospho-alpha-D-ribosyltransferase | uracil + 5-phosphoribosyl diphosphate <-> diphosphate(3-) + UMP(2-) | intracellular | 2.4.2.9 | BCAL2387 or BCAL3140 or MetaCyc_GJI4_2441_MONOMER or MetaCyc_GJI4_3220_MONOMER | -
Orotidine-5'-phosphate:diphosphate phospho-alpha-D-ribosyl-transferase | orotate + 5-phosphoribosyl diphosphate <-> diphosphate(3-) + orotidine 5'-phosphate(3-) | intracellular | 2.4.2.10 | BCAL0204 or MetaCyc_GJI4_214_MONOMER | -
orotidine-5'-phosphate carboxy-lyase (UMP-forming) | H(+) + orotidine 5'-phosphate(3-) <-> CO(2) + UMP(2-) | intracellular | 4.1.1.23 | BCAL3400 or MetaCyc_GJI4_3480_MONOMER | -
N-Carbamoyl-beta-alanine amidohydrolase | 2 H(+) + H2O + N-carbamoyl-beta-alaninate <-> CO(2) + beta-alanine zwitterion + NH4(+) | intracellular | 3.5.1.6 | - | -
CTP aminohydrolase | H(+) + H2O + CTP(3-) <-> UTP (3-) + NH4(+) | intracellular | 3.5.4.13 | BCAL2642 | -
UTP:ammonia ligase (ADP-forming) | 2 H(+) + CTP(3-) + ADP + phosphate <-> UTP (3-) + NH4(+) + ATP | intracellular | 6.3.4.2 | BCAL2181 | -
Cytidine aminohydrolase | H(+) + H2O + cytidine <-> NH4(+) + uridine | intracellular | 3.5.4.5 | BCAS0728 or MetaCyc_GJI4_3165_MONOMER or MetaCyc_GJI4_7211_MONOMER | -
Cytosine aminohydrolase | H(+) + H2O + cytosine <-> NH4(+) + uracil | intracellular | 3.5.4.1 | BCAM1457 or MetaCyc_GJI4_6420_MONOMER or MetaCyc_GJI4_6421_MONOMER or MetaCyc_GJI4_5082_MONOMER | -
dCTP aminohydrolase | H(+) + H2O + dCTP(3-) <-> NH4(+) + dUTP(3-) | intracellular | 3.5.4.13, 3.5.4.14 | BCAL2642 or MetaCyc_GJI4_2697_MONOMER | -
dUTP nucleotidohydrolase | H2O + dUTP(3-) <-> H(+) + diphosphate(3-) + dUMP | intracellular | 3.6.1.19, 3.6.1.23 | BCAL2727 or BCAL3015 or MetaCyc_GJI4_2783_MONOMER | -
ATP:dUMP phosphotransferase | dUDP + ADP <-> dUMP + ATP | intracellular | 2.7.4.14, 2.7.4.22, 2.7.4.25, 2.7.4.4, 2.7.4.9, 2.7.4.- | BCAL1964 | -
5,10-Methylenetetrahydrofolate:dUMP C-methyltransferase | (6R)-5,10-methylenetetrahydrofolate + dUMP <-> dTMP + dihydrofolate(2-) | intracellular | 2.1.1.45 | BCAL2912 or MetaCyc_GJI4_2972_MONOMER | -
ATP:dTMP phosphotransferase | dTDP + ADP <-> dTMP + ATP | intracellular | 2.7.4.12, 2.7.4.9 | BCAL1964 or MetaCyc_GJI4_2000_MONOMER | -
Thymidylate 5'-phosphohydrolase | H2O + dTMP <-> thymidine + phosphate | intracellular | 3.1.3.35, 3.1.3.5 | BCAL1895 or BCAM0366 | -
thymidine:phosphate deoxy-alpha-D-ribosyltransferase | thymidine + phosphate <-> thymine + 2-deoxy-alpha-D-ribose 1-phosphate(2-) | intracellular | 2.4.2.2, 2.4.2.4 | BCAS0729 or MetaCyc_GJI4_7212_MONOMER | -
deoxyuridine:orthophosphate 2-deoxy-D-ribosyltransferase | 2'-deoxyuridine + phosphate <-> uracil + 2-deoxy-alpha-D-ribose 1-phosphate(2-) | intracellular | 2.4.2.1, 2.4.2.2, 2.4.2.23, 2.4.2.4 | BCAS0729 | -
uracil hydro-lyase (adding D-ribose 5-phosphate;pseudouridine-5'-phosphate-forming) | H2O + pseudouridine 5'-phosphate(2-) <-> uracil + D-ribose 5-phosphate | intracellular | 3.2.-.-, 4.2.1.70 | MetaCyc_GJI4_1535_MONOMER or MetaCyc_GJI4_1899_MONOMER or MetaCyc_GJI4_2753_MONOMER | -
5,6-Dihydrouracil:NAD+ oxidoreductase | H(+) + NADH(2-) + uracil <-> 5,6-dihydrouracil + NAD(+) | intracellular | 1.3.1.1 | MetaCyc_GJI4_7216_MONOMER | -
5,6-Dihydrouracil amidohydrolase | H2O + 5,6-dihydrouracil <-> H(+) + N-carbamoyl-beta-alaninate | intracellular | 3.5.2.2 | BCAS0731 or MetaCyc_GJI4_4200_MONOMER or MetaCyc_GJI4_7214_MONOMER | -
5,6-Dihydrouracil:NADP+ oxidoreductase | H(+) + uracil + NADPH <-> NADP(+) + 5,6-dihydrouracil | intracellular | 1.3.1.1, 1.3.1.2 | MetaCyc_GJI4_7216_MONOMER | -
NADPH:oxidized-thioredoxin oxidoreductase | H(+) + thioredoxin disulfide + NADPH <-> thioredoxin + NADP(+) | intracellular | 1.6.4.5, 1.8.1.9 | BCAL3035 or MetaCyc_GJI4_3537_MONOMER or MetaCyc_GJI4_3113_MONOMER | -
3-hydroxypropionate:NADP+ oxidoreductase | H(+) + 3-oxopropanoate + NADPH <-> NADP(+) + 3-hydroxypropanoate | intracellular | 1.1.1.-, 1.1.1.298 | BCAL3198 or MetaCyc_GJI4_3279_MONOMER | -
5,6-Dihydrothymine:NADP+ oxidoreductase | H(+) + thymine + NADPH <-> NADP(+) + 5,6-dihydrothymine | intracellular | 1.3.1.2 | MetaCyc_GJI4_7216_MONOMER | -
5,6-Dihydrothymine amidohydrolase | H2O + 5,6-dihydrothymine <-> H(+) + 3-ureido-isobutyrate | intracellular | 3.5.2.2 | BCAS0731 or MetaCyc_GJI4_4200_MONOMER or MetaCyc_GJI4_7214_MONOMER | -
5,6-Dihydrothymine:NAD+ oxidoreductase | H(+) + NADH(2-) + thymine <-> 5,6-dihydrothymine + NAD(+) | intracellular | 1.3.1.1 | MetaCyc_GJI4_7216_MONOMER | -
(S)-dihydroorotate:NAD+ oxidoreductase | H(+) + NADH(2-) + orotate <-> (S)-dihydroorotate + NAD(+) | intracellular | 1.3.1.14, 1.3.3.2, 1.3.99.11 | BCAL1611 or MetaCyc_GJI4_1638_MONOMER | -
(S)-dihydroorotate amidohydrolase | H2O + (S)-dihydroorotate <-> H(+) + N-carbamoyl-L-aspartate(2-) | intracellular | 3.5.2.3 | BCAL3138 or BCAL3351 or BCAM2521 or MetaCyc_GJI4_3218_MONOMER or MetaCyc_GJI4_6161_MONOMER or MetaCyc_GJI4_3432_MONOMER | -
carbamoyl-phosphate:L-aspartate carbamoyltransferase | H(+) + N-carbamoyl-L-aspartate(2-) + phosphate <-> carbamoyl phosphate(2-) + L-aspartate(1-) | intracellular | 2.1.3.2 | BCAL3139 or BCAM2006 or MetaCyc_GJI4_5636_MONOMER or MetaCyc_GJI4_3219_MONOMER | -
hydrogen-carbonate:L-glutamine amido-ligase (ADP-forming, carbamate-phosphorylating) | H2O + 2 ATP + L-glutamine zwitterion + bicarbonate <-> 2 H(+) + carbamoyl phosphate(2-) + 2 ADP + L-glutamate + phosphate | intracellular | 6.3.5.5 | BCAL1260 or BCAL1262 or MetaCyc_GJI4_1290_MONOMER or MetaCyc_GJI4_1292_MONOMER | -
UTP:L-glutamine amido-ligase (ADP-forming) | 2 H(+) + CTP(3-) + ADP + L-glutamate + phosphate <-> UTP (3-) + H2O + ATP + L-glutamine zwitterion | intracellular | 6.3.4.2 | BCAL2181 or MetaCyc_GJI4_2227_MONOMER | -
UTP:RNA uridylyltransferase | diphosphate(3-) + A 3'-phosphopolynucleotide <-> UTP (3-) + A 3'-phosphopolynucleotide | intracellular | 2.7.7.48, 2.7.7.52, 2.7.7.6 | BCAL0226 or BCAL0227 or BCAL0260 or BCAL3011 | -
polyribonucleotide:phosphate uridylyltransferase | UDP + A 3'-phosphopolynucleotide <-> A 3'-phosphopolynucleotide + phosphate | intracellular | 2.7.7.8 | BCAL2348 | -
CTP:RNA cytidylyltransferase (DNA-directed) | A 3'-phosphopolynucleotide + CTP(3-) <-> diphosphate(3-) + A 3'-phosphopolynucleotide | intracellular | 2.7.7.48, 2.7.7.6 | BCAL0226 or BCAL0227 or BCAL0260 or BCAL3011 | -
polyribonucleotide:phosphate cytidylyltransferase | CDP + A 3'-phosphopolynucleotide <-> A 3'-phosphopolynucleotide + phosphate | intracellular | 2.7.7.8 | BCAL2348 | -
Deoxycytidine triphosphate:DNA deoxynucleotidyltransferase (DNA-directed) | diphosphate(3-) + DNA <-> dCTP(3-) + DNA | intracellular | 2.7.7.7 | BCAL0422 or BCAL1254 or BCAL1899 or BCAL1963 or BCAL2060 or BCAL2409 or BCAL2675 or BCAL3005 or BCAL3371 or BCAM0904 | -
ATP:dCDP phosphotransferase | H(+) + ATP + dCDP <-> dCTP(3-) + ADP | intracellular | 2.7.4.6 | BCAL1887 or MetaCyc_GJI4_1921_MONOMER | -
deoxythymidine triphosphate:DNA deoxynucleotidyltransferase (DNA-directed) | diphosphate(3-) + DNA <-> dTTP(3-) + DNA | intracellular | 2.7.7.7 | BCAL0422 or BCAL1254 or BCAL1899 or BCAL1963 or BCAL2060 or BCAL2409 or BCAL2675 or BCAL3005 or BCAL3371 or BCAM0904 | -
ATP:dTDP phosphotransferase | H(+) + dTDP + ATP <-> dTTP(3-) + ADP | intracellular | 2.7.4.6 | BCAL1887 or MetaCyc_GJI4_1921_MONOMER | -
Uridine triphosphate pyrophosphohydrolase | H(+) + diphosphate(3-) + UMP(2-) <-> UTP (3-) + H2O | intracellular | 3.1.3.31, 3.1.4.1, 3.6.1.19, 3.6.1.23, 3.6.1.8, 3.6.1.9 | BCAL3015 | -
ATP:UDP phosphotransferase | H(+) + UDP + ATP <-> UTP (3-) + ADP | intracellular | 2.7.4.6 | BCAL1887 or MetaCyc_GJI4_1921_MONOMER | -
(S)-dihydroorotate:fumarate oxidoreductase | orotate + succinate(2-) <-> (S)-dihydroorotate + fumarate(2-) | intracellular | 1.3.98.1 | BCAL1611 or MetaCyc_GJI4_1638_MONOMER | -
(S)-dihydroorotate:quinone oxidoreductase | orotate + a quinol <-> a quinone + (S)-dihydroorotate | intracellular | 1.3.5.2 | BCAL1611 | -
R09981 | H2O + (Z)-3-ureidoacrylate + NAD(+) <-> NADH(2-) + (Z)-3-ureidoacrylate peracid | intracellular | - | - | -
(Z)-3-ureidoacrylate-peracid amidohydrolase | H2O + (Z)-3-ureidoacrylate peracid <-> H(+) + (Z)-3-aminoperacrylic acid + carbamate | intracellular | 3.5.1.-, 3.5.1.110 | - | -
uracil,FMNH2:oxygen oxidoreductase (uracil hydroxylating, ring-opening) | H(+) + (Z)-3-ureidoacrylate peracid + flavin mononucleotide <-> uracil + FMNH2 + dioxygen | intracellular | 1.14.99.46 | - | -
Uridine:phosphate alpha-D-ribosyltransferase | uridine + phosphate <-> uracil + alpha-D-ribose 1-phosphate(2-) | intracellular | 2.4.2.2, 2.4.2.3 | - | -
2'-Deoxyuridine 5'-diphosphate:oxidized-thioredoxin 2'-oxidoreductase | thioredoxin + UDP <-> thioredoxin disulfide + H2O + dUDP | intracellular | 1.17.4.1 | BCAL3428 or BCAL3429 or BCAM0310 or MetaCyc_GJI4_3508_MONOMER | -
ATP:dUDP phosphotransferase | H(+) + ATP + dUDP <-> dUTP(3-) + ADP | intracellular | 2.7.4.6 | BCAL1887 | -
2'-Deoxycytidine diphosphate:oxidized-thioredoxin 2'-oxidoreductase | thioredoxin + CDP <-> thioredoxin disulfide + H2O + dCDP | intracellular | 1.17.4.1 | BCAL3428 or BCAL3429 or BCAM0310 or MetaCyc_GJI4_3509_MONOMER | -
ATP:dCMP phosphotransferase | dCDP + ADP <-> dCMP(2-) + ATP | intracellular | 2.7.4.14, 2.7.4.25, 2.7.4.- | BCAL2951 or MetaCyc_GJI4_3011_MONOMER | -
2'-Deoxycytidine 5'-monophosphate phosphohydrolase | H2O + dCMP(2-) <-> 2'-deoxycytidine + phosphate | intracellular | 3.1.3.-, 3.1.3.5 | BCAL1895 or BCAM0366 | -
Deoxycytidine aminohydrolase | H(+) + H2O + 2'-deoxycytidine <-> NH4(+) + 2'-deoxyuridine | intracellular | 3.5.4.14, 3.5.4.5 | BCAS0728 | -
5-Methylcytosine aminohydrolase | H(+) + H2O + 5-methylcytosine <-> NH4(+) + thymine | intracellular | 3.5.4.1 | BCAM1457 | -
R09983 | H(+) + H2O + (Z)-3-aminoacrylate <-> NH4(+) + 3-oxopropanoate | intracellular | 3.5.1.- | - | -
dCDP nucleotidohydrolase | H2O + dCDP <-> H(+) + dCMP(2-) + phosphate | intracellular | 3.6.1.12, 3.6.1.15, 3.6.1.19, 3.6.1.6, 3.6.1.9 | BCAL2951 | -
ATP:thymidine 5'-phosphotransferase | H(+) + dTMP + ADP <-> ATP + thymidine | intracellular | 2.7.1.21 | - | -
Uridine 5'-monophosphate phosphohydrolase | H2O + UMP(2-) <-> uridine + phosphate | intracellular | 3.1.3.1, 3.1.3.2, 3.1.3.25, 3.1.3.31, 3.1.3.5, 3.1.4.16 | BCAL1895 or BCAM0366 | -
ATP:uridine 5'-phosphotransferase | H(+) + ADP + UMP(2-) <-> uridine + ATP | intracellular | 2.7.1.48 | - | -
GTP:uridine 5'-phosphotransferase | H(+) + uridine + GTP <-> H(+) + GDP(2-) + UMP(2-) | intracellular | 2.7.1.48 | - | -
GTP:cytidine 5'-phosphotransferase | H(+) + cytidine + GTP <-> H(+) + GDP(2-) + CMP | intracellular | 2.7.1.-, 2.7.1.48 | - | -
Cytidine-5'-monophosphate phosphohydrolase | H2O + CMP <-> cytidine + phosphate | intracellular | 3.1.3.1, 3.1.3.2, 3.1.3.5 | BCAL1895 or BCAM0366 | -
ATP:cytidine 5'-phosphotransferase | H(+) + CMP + ADP <-> ATP + cytidine | intracellular | 2.7.1.-, 2.7.1.48, 2.7.1.76 | - | -
2',3'-Cyclic UMP 3'-nucleotidohydrolase | H2O + 2',3'-cyclic UMP <-> H(+) + 3'-UMP | intracellular | 3.1.4.16 | BCAL0696 | -
2',3'-Cyclic CMP 3'-nucleotidohydrolase | H2O + 2',3'-cyclic CMP <-> H(+) + 3'-CMP | intracellular | 3.1.4.16 | BCAL0696 | -
ATP:pseudouridine 5'-phosphotransferase | H(+) + pseudouridine 5'-phosphate(2-) + ADP <-> ATP + pseudouridine | intracellular | 2.7.1.83 | - | -
ATP:CDP phosphotransferase | H(+) + CDP + ATP <-> CTP(3-) + ADP | intracellular | 2.7.4.3, 2.7.4.6 | BCAL1887 or MetaCyc_GJI4_1921_MONOMER | -
CTP phosphohydrolase | H2O + CTP(3-) <-> H(+) + CDP + phosphate | intracellular | 3.1.3.2, 3.1.3.8, 3.1.4.16, 3.1.4.37, 3.6.1.15, 3.6.1.28, 3.6.1.3, 3.6.1.5, 3.6.1.6, 3.6.1.9, 3.6.3.44, 3.6.4.1, 3.6.4.12, 3.6.4.13, 3.6.4.2, 3.6.4.8, 3.6.4.9 | - | -
ATP:CMP phosphotransferase | CDP + ADP <-> ATP + CMP | intracellular | 2.7.4.14, 2.7.4.25, 2.7.4.3 | BCAL2951 or MetaCyc_GJI4_3011_MONOMER | -

Genes: BCAL3428, BCAL3429, BCAM0310, MetaCyc_GJI4_3508_MONOMER, BCAL2089, BCAL2951, MetaCyc_GJI4_2127_MONOMER, MetaCyc_GJI4_3011_MONOMER, BCAL1260, BCAL1262, MetaCyc_GJI4_1290_MONOMER, MetaCyc_GJI4_1292_MONOMER, BCAL3139, BCAM2006, MetaCyc_GJI4_5636_MONOMER, MetaCyc_GJI4_3219_MONOMER, BCAL3138, BCAL3351, BCAM2521, MetaCyc_GJI4_3218_MONOMER, MetaCyc_GJI4_6161_MONOMER, MetaCyc_GJI4_3432_MONOMER, BCAL1611, MetaCyc_GJI4_1638_MONOMER, BCAL0204, MetaCyc_GJI4_214_MONOMER, BCAL2348, BCAL0226, BCAL0227, BCAL0260, BCAL3011, BCAL1887, MetaCyc_GJI4_1921_MONOMER, BCAL2642, BCAL2181, MetaCyc_GJI4_2227_MONOMER, BCAL2387, BCAL3140, MetaCyc_GJI4_2441_MONOMER, MetaCyc_GJI4_3220_MONOMER, BCAL1895, BCAM0366, BCAS0731, MetaCyc_GJI4_4200_MONOMER, MetaCyc_GJI4_7214_MONOMER, BCAS0728, MetaCyc_GJI4_3165_MONOMER, MetaCyc_GJI4_7211_MONOMER, BCAM1457, MetaCyc_GJI4_6420_MONOMER, MetaCyc_GJI4_6421_MONOMER, MetaCyc_GJI4_5082_MONOMER, BCAL3035, MetaCyc_GJI4_3537_MONOMER, MetaCyc_GJI4_3113_MONOMER, MetaCyc_GJI4_3509_MONOMER, MetaCyc_GJI4_2697_MONOMER, BCAL0422, BCAL1254, BCAL1899, BCAL1963, BCAL2060, BCAL2409, BCAL2675, BCAL3005, BCAL3371, BCAM0904, BCAL2727, BCAL3015, MetaCyc_GJI4_2783_MONOMER, BCAL1964, BCAS0729, BCAL2912, MetaCyc_GJI4_2972_MONOMER, MetaCyc_GJI4_2000_MONOMER, MetaCyc_GJI4_7212_MONOMER, BCAL3400, MetaCyc_GJI4_3480_MONOMER, BCAL0696, BCAL3198, MetaCyc_GJI4_3279_MONOMER, MetaCyc_GJI4_1535_MONOMER, MetaCyc_GJI4_1899_MONOMER, MetaCyc_GJI4_2753_MONOMER, MetaCyc_GJI4_7216_MONOMER